lipoate biosynthesis and incorporation (yeast) in an organism that the file does not name
Subsystem of halo_metacycmodel_50 (Halo-GEM), a genome-scale metabolic model of an organism that the file does not name. It holds 3 reactions and 1 gene.

- 2 Reduced-2Fe-2S-Ferredoxins + 2 S-Adenosyl-L-methionine + 2 S-sulfanyl-[sulfur acceptor] + a [pyruvate dehydrogenase E2 protein] N6-octanoyl-L-lysine => 2 5'-deoxyadenosine + 2 L-methionine + 2 Oxidized-2Fe-2S-Ferredoxins + Pyruvate-dehydrogenase-lipoate + 2 Unsulfurated-Sulfur-Acceptors in the system. lipoyl synthase (EC 2.8.1.8), encoded by g3568. PMID 23960015.
- N(6)-octanoyl-L-lysine residue + 2 Reduced-2Fe-2S-Ferredoxins + 2 S-Adenosyl-L-methionine + 2 S-sulfanyl-[sulfur acceptor] => 2 5'-deoxyadenosine + 2 L-methionine + 2 Oxidized-2Fe-2S-Ferredoxins + PROTEIN-LIPOYLLYSINE + 2 Unsulfurated-Sulfur-Acceptors in the system. lipoyl synthase (EC 2.8.1.8), encoded by g3568. PMID 23960015.
- 2 Reduced-2Fe-2S-Ferredoxins + 2 S-Adenosyl-L-methionine + 2 S-sulfanyl-[sulfur acceptor] + a [2-oxoglutarate-dehydrogenase E2 protein] N6-octanoyl-L-lysine => 2 5'-deoxyadenosine + 2 L-methionine + 2 Oxidized-2Fe-2S-Ferredoxins + Oxo-glutarate-dehydrogenase-lipoyl + 2 Unsulfurated-Sulfur-Acceptors in the system. lipoyl synthase (EC 2.8.1.8), encoded by g3568. PMID 23960015.